Generated by homology with MetaCyc database (JunGeng/Microbiota-D3): sucrose degradation III (sucrose invertase)
Organism: Ruminococcaceae bacterium D16
4 reactions and 10 genes.

reaction | equation | compartment | EC | gene rule | PMID
3.2.1.48-RXN: sucrose beta-fructofuranosidase;sucrose alpha-glucosidase;neutral/alkaline invertase;sucrose invertase | sucrose + H2O => beta-D-fructofuranose + D-Glucose | system | 3.2.1.26, 3.2.1.48 | WP_147622316.1 | -
FRUCTOKINASE-RXN: fructokinase;ATP:D-fructose 6-phosphotransferase;manno(fructo)kinase | ATP + beta-D-fructofuranose => ADP + beta-D-fructofuranose 6-phosphate + H+ | system | 2.7.1.4 | WP_008980020.1 or WP_008980093.1 or WP_008981592.1 or WP_008981729.1 | -
PGLUCISOM-RXN: phosphohexose isomerase;phosphoglucose isomerase;glucose-6-phosphate isomerase;Glucose-6-phosphate isomerase;glucose 6-phosphate isomerase | D-glucose-6-phosphate <=> beta-D-fructofuranose 6-phosphate | system | 5.3.1.9 | WP_008982822.1 or WP_020989962.1 | -
GLUCOKIN-RXN: glucokinase;alpha-D-glucopyranose 6-kinase;ATP:D-glucose 6-phosphotransferase;hexokinase | ATP + D-Glucose => ADP + D-glucose-6-phosphate + H+ | system | 2.7.1.1, 2.7.1.2 | WP_008981054.1 or WP_008982198.1 or WP_008982388.1 | -